blankName (saracardoso/Metabolic_Models): Beta oxidation of unsaturated fatty acids (n-7) (peroxisomal)
Organism: Homo sapiens
8 reactions and 9 genes.

reaction | equation | compartment | EC | gene rule | PMID
MAR03356 | (13Z)-eicosenoyl-CoA + O2 => H2O2 + trans,cis-2,13-eicosadienoyl-CoA | peroxisome | 1.3.3.6 | ACOX3 or ACOX1 | -
MAR03357 | H2O + trans,cis-2,13-eicosadienoyl-CoA => 3(S)-hydroxy-13-cis-eicosenoyl-CoA | peroxisome | 4.2.1.17 | HADHA and EHHADH and ECI1 and ECI2 | -
MAR03358 | 3(S)-hydroxy-13-cis-eicosenoyl-CoA + NAD+ => 3-oxo-13-cis-eicosenoyl-CoA + H+ + NADH | peroxisome | 1.1.1.35, 1.1.1.211 | ACAA1 and EHHADH and HSD17B4 | -
MAR03359 | 3-oxo-13-cis-eicosenoyl-CoA + CoA => acetyl-CoA + cis-vaccenoyl-CoA | peroxisome | 2.3.1.16 | ACAA1 and MYO5B | -
MAR03360 | cis-vaccenoyl-CoA + O2 => H2O2 + trans,cis-octadeca-2,11-dienoyl-CoA | peroxisome | 1.3.3.6 | ACOX3 or ACOX1 | -
MAR03361 | H2O + trans,cis-octadeca-2,11-dienoyl-CoA => (S)-3-hydroxy-11-cis-octadecenoyl-CoA | peroxisome | 4.2.1.17 | HADHA and EHHADH and ECI1 and ECI2 | -
MAR03362 | (S)-3-hydroxy-11-cis-octadecenoyl-CoA + NAD+ => 3-oxo-11-cis-octadecenoyl-CoA + H+ + NADH | peroxisome | 1.1.1.35, 1.1.1.211 | ACAA1 and EHHADH and HSD17B4 | -
MAR03363 | 3-oxo-11-cis-octadecenoyl-CoA + CoA => acetyl-CoA + palmitoleoyl-CoA | peroxisome | 2.3.1.16 | ACAA1 and MYO5B | -

Genes: ACOX3, ACOX1, HADHA, EHHADH, ECI1, ECI2, ACAA1, HSD17B4, MYO5B